Benzoate degradation in Ralstonia pickettii 12D
Subsystem of AGORA2 Ralstonia pickettii 12D, a genome-scale metabolic model of Ralstonia pickettii 12D, version 2.01. It holds 12 reactions and 15 genes.

reaction | equation | compartment | EC | gene rule | PMID
25K5O2AI: 2-Oxo-2,5-dihydrofuran-5-acetate delta3-delat2-isomerase | Muconolactone <=> 5-Oxo-4,5-dihydrofuran-2-acetate | cytosol | 5.3.3.4 | RPIC12D_RS07150 | -
OXOAEL: 3-oxoadipate enol-lactone hydrolase | 5-Oxo-4,5-dihydrofuran-2-acetate + H2O => 3-Oxoadipate + H+ | cytosol | 3.1.1.24 | RPIC12D_RS10385 or RPIC12D_RS00785 | -
2HMCOXT: 4-oxalocrotonate tautomerase | 2-Hydroxymuconate <=> 4-Oxalocrotonate | cytosol | 5.3.2.6 | RPIC12D_RS17730 | -
34DCCBR: protocatechuate 3,4-dioxygenase | Protocatechuate + O2 => 3-Carboxy-cis,cis-muconate + 2 H+ | cytosol | 1.13.11.3 | RPIC12D_RS06945 or RPIC12D_RS06940 | -
PCAB: 2-Carboxy-2,5-dihydro-5-oxofuran-2-acetate lyase (decyclizing) | 2-Carboxy-2,5-dihydro-5-oxofuran-2-acetate <=> 3-Carboxy-cis,cis-muconate + H+ | cytosol | 5.5.1.2 | RPIC12D_RS10390 | -
3OXCOAT: 3-oxoadipyl-CoA thiolase | CoA + 3-Oxoadipyl-CoA => Acetyl-CoA + Succinyl-CoA | cytosol | 2.3.1.174 | - | -
BZ12DOX: benzoate 1,2-dioxygenase | benzoate + H+ + NADH + O2 => cis-1,2-dihydroxycyclohexa-3,5-diene-1-carboxylate + NAD+ | cytosol | 1.14.12.10 | RPIC12D_RS07165 or RPIC12D_RS07160 | -
BZDIOLDH: 1,2-dihydrodihydroxybenzoate dehydrogenase | cis-1,2-dihydroxycyclohexa-3,5-diene-1-carboxylate + NAD+ => Catechol + CO2 + H+ + NADH | cytosol | 1.3.1.25 | RPIC12D_RS07175 | -
CATDOX: catechol 1,2-dioxygenase | Catechol + O2 => cis,cis-Muconate + H+ | cytosol | 1.13.11.1 | RPIC12D_RS07155 | -
MUCCYCI: muconate cycloisomerase | cis,cis-Muconate + H+ <=> mucolactone | cytosol | 5.5.1.1 | RPIC12D_RS07145 | -
BZ12DOXy: Benzoate 1,2-dioxygenase, NADP | benzoate + H+ + NADPH + O2 => cis-1,2-dihydroxycyclohexa-3,5-diene-1-carboxylate + NADP+ | cytosol | 1.14.12.10 | RPIC12D_RS07165 or RPIC12D_RS07160 | -
CMLDC: 4-carboxymuconolactone decarboxylase | 2-Carboxy-2,5-dihydro-5-oxofuran-2-acetate + H+ => 5-Oxo-4,5-dihydrofuran-2-acetate + CO2 | cytosol | 4.1.1.44 | RPIC12D_RS10380 or RPIC12D_RS10490 or RPIC12D_RS20060 | -

Genes: RPIC12D_RS07150, RPIC12D_RS17730, RPIC12D_RS06945, RPIC12D_RS06940, RPIC12D_RS07165, RPIC12D_RS07160, RPIC12D_RS07175, RPIC12D_RS07155, RPIC12D_RS10380, RPIC12D_RS10490, RPIC12D_RS20060, RPIC12D_RS07145, RPIC12D_RS10385, RPIC12D_RS00785, RPIC12D_RS10390